# Cardiolipin Biosynthesis CL(13:0/13:0/i-19:0/i-21:0) (SMP0665962)

Organism: Rattus norvegicus
Category: Metabolite Pathway / Metabolic
Propagated by homology from SMP0225461

## Description
Cardiolipin (CL) is an important component of the inner mitochondrial membrane where it constitutes about 20% of the total lipid composition. It is essential for the optimal function of numerous enzymes that are involved in mitochondrial energy metabolism (Wikipedia). Cardiolipin biosynthesis occurs mainly in the mitochondria, but there also exists an alternative synthesis route for CDP-diacylglycerol that takes place in the endoplasmic reticulum. This second route may supplement this pathway. All membrane-localized enzymes are coloured dark green in the image. First, dihydroxyacetone phosphate (or glycerone phosphate) from glycolysis is used by the cytosolic enzyme glycerol-3-phosphate dehydrogenase [NAD(+)] to synthesize sn-glycerol 3-phosphate. Second, the mitochondrial outer membrane enzyme glycerol-3-phosphate acyltransferase esterifies an acyl-group to the sn-1 position of sn-glycerol 3-phosphate to form 1-acyl-sn-glycerol 3-phosphate (lysophosphatidic acid or LPA). Third, the enzyme 1-acyl-sn-glycerol-3-phosphate acyltransferase converts LPA into phosphatidic acid (PA or 1,2-diacyl-sn-glycerol 3-phosphate) by esterifying an acyl-group to the sn-2 position of the glycerol backbone. PA is then transferred to the inner mitochondrial membrane to continue cardiolipin synthesis. Fourth, magnesium-dependent phosphatidate cytidylyltransferase catalyzes the conversion of PA into CDP-diacylglycerol. Fifth, CDP-diacylglycerol--glycerol-3-phosphate 3-phosphatidyltransferase synthesizes phosphatidylglycerophosphate (PGP). Sixth, phosphatidylglycerophosphatase and protein-tyrosine phosphatase dephosphorylates PGP to form phosphatidylglycerol (PG). Last, cardiolipin synthase catalyzes the synthesis of cardiolipin by transferring a phosphatidyl group from a second CDP-diacylglycerol to PG. It requires a divalent metal cation cofactor.

## References
PMID 15057822, PMID 22673903, PMID 15489334, PMID 15632090